De Novo Triacylglycerol Biosynthesis TG(i-22:0/i-18:0/10:0) (SMP0149275)

Organism: Mus musculus
Category: Metabolite Pathway / Metabolic

Description:
A triglyceride (TG, triacylglycerol, TAG, or triacylglyceride) is an ester derived from glycerol and three fatty acids. Triglycerides are the main constituents of body fat in humans and other animals, as well as vegetable fat. They are also present in the blood to enable the bidirectional transference of adipose fat and blood glucose from the liver, and are a major component of human skin oils. (Wikipedia) De novo biosynthesis of triglycerides is also known as the phosphatidic acid pathway, and it is mainly associated with the liver and adipose tissue. All membrane-localized enzymes are coloured dark green in the image. First, dihydroxyacetone phosphate (or glycerone phosphate) from glycolysis is used by the cytosolic enzyme glycerol-3-phosphate dehydrogenase [NAD(+)] to synthesize sn-glycerol 3-phosphate. Second, the mitochondrial outer membrane enzyme glycerol-3-phosphate acyltransferase esterifies an acyl-group to the sn-1 position of sn-glycerol 3-phosphate to form 1-acyl-sn-glycerol 3-phosphate (lysophosphatidic acid or LPA). The next three steps are localized to the endoplasmic reticulum membrane. The enzyme 1-acyl-sn-glycerol-3-phosphate acyltransferase converts LPA into phosphatidic acid (1,2-diacyl-sn-glycerol 3-phosphate) by esterifying an acyl-group to the sn-2 position of the glycerol backbone. Next, magnesium-dependent phosphatidate phosphatase catalyzes the conversion of phosphatidic acid into diacylglycerol. Last, the enzyme diacylglycerol O-acyltransferase synthesizes triacylglycerol from diacylglycerol and a fatty acyl-CoA.

Reactions among these elements:
1. Dihydroxyacetone phosphate + NADH => Glycerol 3-phosphate + NAD; enzyme: Glycerol-3-phosphate dehydrogenase [NAD(+)], cytoplasmic (Gpd1)
2. Isodocosanoyl-CoA + Glycerol 3-phosphate => Coenzyme A + LysoPA(i-22:0/0:0); enzyme: Glycerol-3-phosphate acyltransferase (Gpam)
3. LysoPA(i-22:0/0:0) + Isooctadecanoyl-CoA => Coenzyme A + PA(i-22:0/i-18:0); enzyme: 1-Acyl-sn-glycerol-3-phosphate acyltransferase (Agpat2)
4. PA(i-22:0/i-18:0) + Water => DG(i-22:0/i-18:0/0:0) + Phosphate; enzyme: Phosphatidate phosphatase (Lpin1)
5. DG(i-22:0/i-18:0/0:0) + Decanoyl-CoA => TG(i-22:0/i-18:0/10:0) + Coenzyme A; enzyme: Diacylglycerol O-acyltransferase

Proteins:
Glycerol-3-phosphate dehydrogenase [NAD(+)], cytoplasmic (Gpd1, P13707)

Metabolites:
Coenzyme A; Decanoyl-CoA; DG(i-22:0/i-18:0/0:0); Dihydroxyacetone phosphate; Glycerol 3-phosphate; Hydrogen Ion; Isodocosanoyl-CoA; Isooctadecanoyl-CoA; LysoPA(i-22:0/0:0); NAD; NADH; PA(i-22:0/i-18:0); Phosphate; TG(i-22:0/i-18:0/10:0); Water

References:
PMID 3027100, PMID 3755721, PMID 3015943, PMID 1721057, PMID 16682971, PMID 16141072, PMID 9299423, PMID 14656967, PMID 15367102, PMID 11792863, PMID 11138012, PMID 9789033